One subsystem of AGORA2 Escherichia coli BCE006 MS 23, a genome-scale metabolic model of Escherichia coli BCE006 MS 23, version 2.01: 7 reactions and 10 genes.

- 2-Dehydro-3-deoxy-L-pentonate => 2,5-Dioxopentanoate + H2O in the cytosol. 2-Dehydro-3-deoxy-L-arabinonate hydro-lyase (EC 4.2.1.43), encoded by WP_000048190.1 or ECBCE006MS23_RS11570.
- L-ascorbate-6-phosphate + H2O => 3-keto-L-gulonate-6-phosphate + H+ in the cytosol. L-ascorbate 6-phosphate lactonase (EC 3.1.1.-), encoded by ECBCE006MS23_RS23345.
- D-Galactarate => 5-Dehydro-4-deoxy-D-glucarate + H2O in the cytosol. galactarate dehydratase (EC 4.2.1.42), encoded by ECBCE006MS23_RS17685 or (WP_001509219.1 or ECBCE006MS23_RS21290).
- 5-Dehydro-4-deoxy-D-glucarate => 2-Hydroxy-3-oxopropanoate + Pyruvate in the cytosol. 5-dehydro-4-deoxyglucarate aldolase (EC 4.1.2.20), encoded by ECBCE006MS23_RS17675.
- 2-Hydroxy-3-oxopropanoate + Pyruvate <=> 2-Dehydro-3-deoxy-D-glucarate in the cytosol. 2-dehydro-3-deoxyglucarate aldolase (EC 4.1.2.20), encoded by ECBCE006MS23_RS17675.
- D-glucarate(2-) => 5-Dehydro-4-deoxy-D-glucarate + H2O in the cytosol. glucarate dehydratase (EC 4.2.1.40), encoded by WP_000098255.1 or ECBCE006MS23_RS15450 or WP_000235387.1.
- D-glucarate(2-) => 2-Dehydro-3-deoxy-D-glucarate + H2O in the cytosol. D-glucarate hydro-lyase (EC 4.2.1.40), encoded by WP_000235387.1 or ECBCE006MS23_RS15450 or WP_000098255.1.

Subsystem: Ascorbate and aldarate metabolism